Path2Models BMID000000140552: Porphyrin and chlorophyll metabolism
Organism: Ureaplasma parvum serovar 3 (strain ATCC 27815 / 27 / NCTC 11736)
7 reactions and 5 genes.
The model assigns no subsystems; reactions are grouped by the KEGG pathway of their KEGG reaction, so a group may be only a fragment of its pathway. Arrows are two-way because the pipeline did not curate directions.

1. L-glutamate:tRNA(Glu) ligase (AMP-forming), EC 6.1.1.17, 6.1.1.24
   ATP + L-glutamate + tRNA(Glu) <-> diphosphate(3-) + AMP + L-glutamyl-tRNA(Glu)  (intracellular)
   Genes: gltX or MetaCyc_GHAZ_643_MONOMER

2. protoheme ferro-lyase (protoporphyrin-forming), EC 4.99.1.1
   2 H(+) + heme b <-> Fe(2+) + Protoporphyrin  (intracellular)

3. Fe(II):oxygen oxidoreductase, EC 1.16.3.1
   4 H(+) + 4 Fe(2+) + dioxygen <-> 4 Fe(3+) + 2 H2O  (intracellular)
   Genes: UPA3_RS02245

4. protoporphyrinogen-IX:oxygen oxidoreductase, EC 1.3.3.4
   3 hydrogen peroxide + Protoporphyrin <-> protoporphyrinogen(2-) + 3 dioxygen  (intracellular)

5. Coproporphyrinogen:oxygen oxidoreductase(decarboxylating), EC 1.3.3.3
   2 H(+) + dioxygen + coproporphyrinogen III(4-) <-> 2 CO(2) + 2 H2O + protoporphyrinogen(2-)  (intracellular)
   Genes: UPA3_RS01425 or MetaCyc_GHAZ_285_MONOMER

6. coproporphyrinogen-III:S-adenosyl-L-methionine oxidoreductase(decarboxylating), EC 1.3.99.22
   2 CO(2) + 2 5'-deoxyadenosine + protoporphyrinogen(2-) + 2 L-methionine zwitterion <-> 2 S-adenosyl-L-methionine + coproporphyrinogen III(4-)  (intracellular)
   Genes: UPA3_RS01425 or MetaCyc_GHAZ_285_MONOMER

7. Uroporphyrinogen-III carboxy-lyase, EC 4.1.1.37
   4 H(+) + uroporphyrinogen III(8-) <-> 4 CO(2) + coproporphyrinogen III(4-)  (intracellular)